One subsystem of Gut microbiome atlas model msp_1188, a genome-scale metabolic model of Ruminococcaceae bacterium CIM:MAG 577 (metagenomic species pangenome msp_1188): 11 reactions.
The model file names no subsystems; reactions are grouped by the subsystem or pathway that their identifiers have in BiGG, VMH, KEGG or MetaCyc, so a group may be only a fragment of its pathway.

1. L-Glutamate:NADP+ oxidoreductase (deaminating), EC 1.4.1.3, 1.4.1.4
   NADPH + NH3 + 2-Oxoglutarate + H+ -> H2O + NADP + L-Glutamate  (cytosol)

2. L-Glutamate:ammonia ligase (ADP-forming), EC 6.3.1.2
   ATP + NH3 + L-Glutamate -> ADP + Phosphate + L-Glutamine + H+  (cytosol)

3. L-Glutamate:NADP+ oxidoreductase (transaminating), EC 1.4.1.13
   NADPH + 2-Oxoglutarate + L-Glutamine + H+ -> NADP + 2 L-Glutamate  (cytosol)

4. L-Alanine:2-oxoglutarate aminotransferase, EC 2.6.1.2
   2-Oxoglutarate + L-Alanine <-> Pyruvate + L-Glutamate  (cytosol)

5. L-Alanine:NAD+ oxidoreductase (deaminating), EC 1.4.1.1
   NADH + NH3 + Pyruvate + H+ -> H2O + NAD + L-Alanine  (cytosol)

6. L-Aspartate:2-oxoglutarate aminotransferase, EC 2.6.1.1
   2-Oxoglutarate + L-Aspartate <-> L-Glutamate + Oxaloacetate  (cytosol)

7. 4-Aminobutanoate:2-oxoglutarate aminotransferase, EC 2.6.1.19
   2-Oxoglutarate + GABA <-> L-Glutamate + 4-Oxobutanoate  (cytosol)

8. L-aspartate:L-glutamine amido-ligase (AMP-forming), EC 6.3.5.4
   H2O + ATP + L-Aspartate + L-Glutamine -> PPi + AMP + L-Glutamate + L-Asparagine  (cytosol)

9. L-Asparagine amidohydrolase, EC 3.5.1.1, 3.5.1.38
   H2O + L-Asparagine -> NH3 + L-Aspartate  (cytosol)

10. L-Aspartate:ammonia ligase (AMP-forming), EC 6.3.1.1
   ATP + NH3 + L-Aspartate -> PPi + AMP + L-Asparagine  (cytosol)

11. L-Glutamine:D-fructose-6-phosphate aminotransferase (hexose, EC 2.6.1.16
   L-Glutamine + D-fructose-6-phosphate -> L-Glutamate + D-Glucosamine phosphate  (cytosol)

Subsystem: Alanine, aspartate and glutamate metabolism